# Fatty acid metabolism - Ictalurus punctatus (channel catfish) (part 2 of 2)
KEGG pathway ipu01212
Organism: Ictalurus punctatus (channel catfish) (Eukaryotes > Animals > Fishes > Siluriformes)
Projected from a reference pathway through KEGG orthologs, so not all of it need apply to this organism.

beta-Oxidation (module M00087, complete in this genome):
24. 3-Oxohexanoyl-CoA <=> Butanoyl-CoA + Acetyl-CoA. Acetyl-CoA + Butanoyl-CoA <=> CoA + 3-Oxohexanoyl-CoA (R01177, EC 2.3.1.16, 2.3.1.9). Catalysed by acetyl-CoA C-acetyltransferase: acat2 (100528074), acat1 (108276917); acetyl-CoA acyltransferase 2: acaa2; acetyl-CoA acyltransferase: hadhb; acetyl-CoA acyltransferase 1: acaa1.
25. Butanoyl-CoA <=> Crotonoyl-CoA. Butanoyl-CoA + FAD <=> FADH2 + Crotonoyl-CoA (R01175, EC 1.3.3.6, 1.3.8.1, 1.3.8.7). Catalysed by acyl-CoA oxidase: acox3, acox1; butyryl-CoA dehydrogenase: acads; acyl-CoA dehydrogenase: acadm; short-chain 2-methylacyl-CoA dehydrogenase: acadsb.
26. Crotonoyl-CoA <=> (S)-3-Hydroxybutanoyl-CoA. (S)-3-Hydroxybutanoyl-CoA <=> Crotonoyl-CoA + H2O (R03026, EC 4.2.1.17). Catalysed by enoyl-CoA hydratase: echs1; enoyl-CoA hydratase / 3-hydroxyacyl-CoA dehydrogenase / 3,2-trans-enoyl-CoA isomerase: ehhadh; enoyl-CoA hydratase / long-chain 3-hydroxyacyl-CoA dehydrogenase: hadhab, hadhaa.
27. (S)-3-Hydroxybutanoyl-CoA <=> Acetoacetyl-CoA. (S)-3-Hydroxybutanoyl-CoA + NAD+ <=> Acetoacetyl-CoA + NADH + H+ (R01975, EC 1.1.1.35). Catalysed by 3-hydroxyacyl-CoA dehydrogenase: hadh; enoyl-CoA hydratase / 3-hydroxyacyl-CoA dehydrogenase / 3,2-trans-enoyl-CoA isomerase: ehhadh.
28. Acetoacetyl-CoA <=> Acetyl-CoA. 2 Acetyl-CoA <=> CoA + Acetoacetyl-CoA (R00238, EC 2.3.1.16, 2.3.1.9). Catalysed by acetyl-CoA C-acetyltransferase: acat2, acat1; acetyl-CoA acyltransferase 2: acaa2; acetyl-CoA acyltransferase: hadhb; acetyl-CoA acyltransferase 1: acaa1.

Fatty acid elongation in mitochondria (module M00085, complete in this genome):
1. Acyl-CoA + Acetyl-CoA => 3-Oxoacyl-CoA. Acyl-CoA + Acetyl-CoA <=> CoA + 3-Oxoacyl-CoA (R00391, EC 2.3.1.16). Catalysed by acetyl-CoA acyltransferase 2: acaa2; acetyl-CoA acyltransferase: hadhb.
2. 3-Oxoacyl-CoA => (3S)-3-Hydroxyacyl-CoA. (3S)-3-Hydroxyacyl-CoA + NAD+ <=> 3-Oxoacyl-CoA + NADH + H+ (R01778, EC 1.1.1.211, 1.1.1.35). Catalysed by 3-hydroxyacyl-CoA dehydrogenase: hadh; enoyl-CoA hydratase / long-chain 3-hydroxyacyl-CoA dehydrogenase: hadhab, hadhaa.
3. (3S)-3-Hydroxyacyl-CoA => trans-2,3-Dehydroacyl-CoA. (3S)-3-Hydroxyacyl-CoA <=> trans-2,3-Dehydroacyl-CoA + H2O (R02685, EC 4.2.1.17). Catalysed by enoyl-CoA hydratase: echs1; enoyl-CoA hydratase / long-chain 3-hydroxyacyl-CoA dehydrogenase: hadhab, hadhaa.
4. trans-2,3-Dehydroacyl-CoA => Acyl-CoA. Acyl-CoA + NADP+ <=> trans-2,3-Dehydroacyl-CoA + NADPH + H+ (R07162, EC 1.3.1.38). Catalysed by mitochondrial enoyl-[acyl-carrier protein] reductase / trans-2-enoyl-CoA reductase: mecr.
5. From the substrate of step 1: Butanoyl-CoA + Acetyl-CoA <=> 3-Oxohexanoyl-CoA. Reaction R01177 (acat2, acat1, acaa2, hadhb, acaa1), as in step 24 of module M00087.
6. 3-Oxohexanoyl-CoA <=> (S)-Hydroxyhexanoyl-CoA. Reaction R04748 (hadh, ehhadh, hadhab, hadhaa), as in step 23 of module M00087.
7. (S)-Hydroxyhexanoyl-CoA <=> trans-Hex-2-enoyl-CoA. Reaction R04749 (echs1, ehhadh, hadhab, hadhaa), as in step 22 of module M00087.
8. trans-Hex-2-enoyl-CoA => Hexanoyl-CoA. trans-Hex-2-enoyl-CoA + NADPH + H+ <=> Hexanoyl-CoA + NADP+ (R06985, EC 1.3.1.38). Catalysed by mitochondrial enoyl-[acyl-carrier protein] reductase / trans-2-enoyl-CoA reductase: mecr.
9. Hexanoyl-CoA + Acetyl-CoA <=> 3-Oxooctanoyl-CoA. Reaction R04747 (acaa2, hadhb, acaa1), as in step 20 of module M00087.
10. 3-Oxooctanoyl-CoA <=> (S)-3-Hydroxyoctanoyl-CoA. Reaction R04745 (hadh, ehhadh, hadhab, hadhaa), as in step 19 of module M00087.
11. (S)-3-Hydroxyoctanoyl-CoA <=> trans-Oct-2-enoyl-CoA. Reaction R04746 (echs1, ehhadh, hadhab, hadhaa), as in step 18 of module M00087.
12. trans-Oct-2-enoyl-CoA => Octanoyl-CoA. Octanoyl-CoA + NADP+ <=> trans-Oct-2-enoyl-CoA + NADPH + H+ (R03776, EC 1.3.1.38). Catalysed by mitochondrial enoyl-[acyl-carrier protein] reductase / trans-2-enoyl-CoA reductase: mecr.
13. Octanoyl-CoA + Acetyl-CoA <=> 3-Oxodecanoyl-CoA. Reaction R03778 (acaa2, hadhb, acaa1), as in step 16 of module M00087.
14. 3-Oxodecanoyl-CoA <=> (S)-Hydroxydecanoyl-CoA. Reaction R04743 (hadh, ehhadh, hadhab, hadhaa), as in step 15 of module M00087.
15. (S)-Hydroxydecanoyl-CoA <=> trans-Dec-2-enoyl-CoA. Reaction R04744 (echs1, ehhadh, hadhab, hadhaa), as in step 14 of module M00087.
16. trans-Dec-2-enoyl-CoA => Decanoyl-CoA. Decanoyl-CoA + NADP+ <=> trans-Dec-2-enoyl-CoA + NADPH + H+ (R04753, EC 1.3.1.38). Catalysed by mitochondrial enoyl-[acyl-carrier protein] reductase / trans-2-enoyl-CoA reductase: mecr.
17. Decanoyl-CoA + Acetyl-CoA <=> 3-Oxododecanoyl-CoA. Reaction R04742 (acaa2, hadhb, acaa1), as in step 12 of module M00087.
18. 3-Oxododecanoyl-CoA <=> (S)-3-Hydroxydodecanoyl-CoA. Reaction R04741 (hadh, ehhadh, hadhab, hadhaa), as in step 11 of module M00087.
19. (S)-3-Hydroxydodecanoyl-CoA <=> 2-trans-Dodecenoyl-CoA. Reaction R04170 (echs1, ehhadh, hadhab, hadhaa), as in step 10 of module M00087.
20. 2-trans-Dodecenoyl-CoA => Lauroyl-CoA. Lauroyl-CoA + NADP+ <=> 2-trans-Dodecenoyl-CoA + NADPH + H+ (R03856, EC 1.3.1.38). Catalysed by mitochondrial enoyl-[acyl-carrier protein] reductase / trans-2-enoyl-CoA reductase: mecr.
21. Lauroyl-CoA + Acetyl-CoA <=> 3-Oxotetradecanoyl-CoA. Reaction R03858 (acaa2, hadhb, acaa1), as in step 8 of module M00087.
22. 3-Oxotetradecanoyl-CoA <=> (S)-3-Hydroxytetradecanoyl-CoA. Reaction R04739 (hadh, ehhadh, hadhab, hadhaa), as in step 7 of module M00087.
23. (S)-3-Hydroxytetradecanoyl-CoA <=> trans-Tetradec-2-enoyl-CoA. Reaction R04740 (echs1, ehhadh, hadhab, hadhaa), as in step 6 of module M00087.
24. trans-Tetradec-2-enoyl-CoA => Tetradecanoyl-CoA. Tetradecanoyl-CoA + NADP+ <=> trans-Tetradec-2-enoyl-CoA + NADPH + H+ (R03989, EC 1.3.1.38). Catalysed by mitochondrial enoyl-[acyl-carrier protein] reductase / trans-2-enoyl-CoA reductase: mecr.
25. Tetradecanoyl-CoA + Acetyl-CoA <=> 3-Oxopalmitoyl-CoA. Reaction R03991 (acaa2, hadhb, acaa1), as in step 4 of module M00087.
26. 3-Oxopalmitoyl-CoA <=> (S)-3-Hydroxyhexadecanoyl-CoA. Reaction R04737 (hadh, ehhadh, hadhab, hadhaa), as in step 3 of module M00087.
27. (S)-3-Hydroxyhexadecanoyl-CoA <=> trans-Hexadec-2-enoyl-CoA. Reaction R04738 (echs1, ehhadh, hadhab, hadhaa), as in step 2 of module M00087.
28. trans-Hexadec-2-enoyl-CoA => Palmitoyl-CoA. Palmitoyl-CoA + NADP+ <=> trans-Hexadec-2-enoyl-CoA + NADPH + H+ (R01278, EC 1.3.1.38). Catalysed by mitochondrial enoyl-[acyl-carrier protein] reductase / trans-2-enoyl-CoA reductase: mecr.

beta-Oxidation, peroxisome, VLCFA (module M00861, complete in this genome):
1. (6Z,9Z,12Z,15Z,18Z,21Z)-Tetracosahexaenoyl-CoA => (2E,6Z,9Z,12Z,15Z,18Z,21Z)-Tetracosaheptaenoyl-CoA. (6Z,9Z,12Z,15Z,18Z,21Z)-Tetracosahexaenoyl-CoA + Oxygen <=> (2E,6Z,9Z,12Z,15Z,18Z,21Z)-Tetracosaheptaenoyl-CoA + Hydrogen peroxide (R07934, EC 1.3.3.6). Catalysed by acyl-CoA oxidase: acox3, acox1.
2. (2E,6Z,9Z,12Z,15Z,18Z,21Z)-Tetracosaheptaenoyl-CoA => (3R,6Z,9Z,12Z,15Z,18Z,21Z)-3-Hydroxytetracosahexaenoyl-CoA. (3R,6Z,9Z,12Z,15Z,18Z,21Z)-3-Hydroxytetracosahexaenoyl-CoA <=> (2E,6Z,9Z,12Z,15Z,18Z,21Z)-Tetracosaheptaenoyl-CoA + H2O (R07935, EC 4.2.1.119). Catalysed by (3R)-3-hydroxyacyl-CoA dehydrogenase / 3a,7a,12a-trihydroxy-5b-cholest-24-enoyl-CoA hydratase / enoyl-CoA hydratase 2: hsd17b4 (108265438).
3. (3R,6Z,9Z,12Z,15Z,18Z,21Z)-3-Hydroxytetracosahexaenoyl-CoA => (6Z,9Z,12Z,15Z,18Z,21Z)-3-Oxotetracosahexaenoyl-CoA. (3R,6Z,9Z,12Z,15Z,18Z,21Z)-3-Hydroxytetracosahexaenoyl-CoA + NAD+ <=> (6Z,9Z,12Z,15Z,18Z,21Z)-3-Oxotetracosahexaenoyl-CoA + NADH + H+ (R07936, EC 1.1.1.-). Catalysed by (3R)-3-hydroxyacyl-CoA dehydrogenase / 3a,7a,12a-trihydroxy-5b-cholest-24-enoyl-CoA hydratase / enoyl-CoA hydratase 2: hsd17b4.
4. (6Z,9Z,12Z,15Z,18Z,21Z)-3-Oxotetracosahexaenoyl-CoA => (4Z,7Z,10Z,13Z,16Z,19Z)-Docosahexaenoyl-CoA. (4Z,7Z,10Z,13Z,16Z,19Z)-Docosahexaenoyl-CoA + Acetyl-CoA <=> CoA + (6Z,9Z,12Z,15Z,18Z,21Z)-3-Oxotetracosahexaenoyl-CoA (R07937, EC 2.3.1.16, 2.3.1.176). Catalysed by acetyl-CoA acyltransferase 1: acaa1; sterol carrier protein 2: scp2a (108267621).
5. New starting compound: (6Z,9Z,12Z,15Z,18Z)-Tetracosapentaenoyl-CoA => (2E,6Z,9Z,12Z,15Z,18Z)-Tetracosahexaenoyl-CoA. (6Z,9Z,12Z,15Z,18Z)-Tetracosapentaenoyl-CoA + Oxygen <=> (2E,6Z,9Z,12Z,15Z,18Z)-Tetracosahexaenoyl-CoA + Hydrogen peroxide (R07950, EC 1.3.3.6). Catalysed by acyl-CoA oxidase: acox3, acox1.
6. (2E,6Z,9Z,12Z,15Z,18Z)-Tetracosahexaenoyl-CoA => (3R,6Z,9Z,12Z,15Z,18Z)-3-Hydroxytetracosapentaenoyl-CoA. (3R,6Z,9Z,12Z,15Z,18Z)-3-Hydroxytetracosapentaenoyl-CoA <=> (2E,6Z,9Z,12Z,15Z,18Z)-Tetracosahexaenoyl-CoA + H2O (R07951, EC 4.2.1.119). Catalysed by (3R)-3-hydroxyacyl-CoA dehydrogenase / 3a,7a,12a-trihydroxy-5b-cholest-24-enoyl-CoA hydratase / enoyl-CoA hydratase 2: hsd17b4.
7. (3R,6Z,9Z,12Z,15Z,18Z)-3-Hydroxytetracosapentaenoyl-CoA => (6Z,9Z,12Z,15Z,18Z)-3-Oxotetracosapentaenoyl-CoA. (3R,6Z,9Z,12Z,15Z,18Z)-3-Hydroxytetracosapentaenoyl-CoA + NAD+ <=> (6Z,9Z,12Z,15Z,18Z)-3-Oxotetracosapentaenoyl-CoA + NADH + H+ (R07952, EC 1.1.1.-). Catalysed by (3R)-3-hydroxyacyl-CoA dehydrogenase / 3a,7a,12a-trihydroxy-5b-cholest-24-enoyl-CoA hydratase / enoyl-CoA hydratase 2: hsd17b4.
8. (6Z,9Z,12Z,15Z,18Z)-3-Oxotetracosapentaenoyl-CoA => (4Z,7Z,10Z,13Z,16Z)-Docosapentaenoyl-CoA. (4Z,7Z,10Z,13Z,16Z)-Docosapentaenoyl-CoA + Acetyl-CoA <=> CoA + (6Z,9Z,12Z,15Z,18Z)-3-Oxotetracosapentaenoyl-CoA (R07953, EC 2.3.1.16, 2.3.1.176). Catalysed by acetyl-CoA acyltransferase 1: acaa1; sterol carrier protein 2: scp2a.

Fatty acid biosynthesis, initiation (module M00082, complete in this genome):
1. Acetyl-CoA => Malonyl-CoA. ATP + Acetyl-CoA + HCO3- <=> ADP + Orthophosphate + Malonyl-CoA (R00742, EC 6.4.1.2). Catalysed by acetyl-CoA carboxylase / biotin carboxylase 1: acaca (108259993).
2. Malonyl-CoA => Malonyl-[acyl-carrier protein]. Malonyl-CoA + Acyl-carrier protein <=> CoA + Malonyl-[acyl-carrier protein] (R01626, EC 2.3.1.39, 2.3.1.85). Catalysed by [acyl-carrier-protein] S-malonyltransferase: mcat (108280020); fatty acid synthase, animal type: fasn.
3. From the substrate of step 1: Acetyl-CoA => Acetyl-[acyl-carrier protein]. Acetyl-CoA + Acyl-carrier protein <=> CoA + Acetyl-[acyl-carrier protein] (R01624, EC 2.3.1.85). Catalysed by fatty acid synthase, animal type: fasn.
4. Acetyl-[acyl-carrier protein] + Malonyl-[acyl-carrier protein] => Acetoacetyl-[acp]. Reaction R04355 (fasn, oxsm), as in step 1 of module M00083.

Further reactions:
  Hexadecanoic acid => Palmitoyl-CoA. ATP + Hexadecanoic acid + CoA <=> AMP + Palmitoyl-CoA + Diphosphate (R01280, EC 6.2.1.3). Catalysed by long-chain-fatty-acid---CoA ligase: acsl4b (108259824), acsl1a (108260861), acsl2 (108265378), acsl4a (108268937), acsl5 (108274215), acsl1b (108274927), acsl6 (108278856), acsl3b (108280780); long-chain-fatty-acid---CoA ligase: 108255920, acsbg2 (108264989), acsbg1 (108274521).
  Hexadecanoyl-[acp] => Hexadecanoic acid. Hexadecanoyl-[acp] + H2O <=> Acyl-carrier protein + Hexadecanoic acid (R01706, EC 2.3.1.85). Catalysed by fatty acid synthase, animal type: fasn.
  Hexadecanoyl-[acp] => 3-Oxostearoyl-[acp]. Hexadecanoyl-[acp] + Malonyl-[acyl-carrier protein] <=> 3-Oxostearoyl-[acp] + Acyl-carrier protein + CO2 (R07762, EC 2.3.1.179, 2.3.1.199). Catalysed by 3-oxoacyl-[acyl-carrier-protein] synthase II: oxsm; elongation of very long chain fatty acids protein 6: elovl6 (100528278), zgc:92749 (108274257).
  Palmitoyl-CoA => Hexadecanoic acid. Palmitoyl-CoA + H2O <=> CoA + Hexadecanoic acid (R01274, EC 3.1.2.22). Catalysed by palmitoyl-protein thioesterase: ppt1 (108257031), ppt2b (108274839), ppt2a.2 (108277463).
  Palmitoyl-CoA => 3-Oxostearoyl-CoA. Malonyl-CoA + Palmitoyl-CoA <=> 3-Oxostearoyl-CoA + CoA + CO2 (R07758, EC 2.3.1.199). Catalysed by elongation of very long chain fatty acids protein 6: elovl6, zgc:92749.
  3-Oxostearoyl-CoA => 3-Hydroxyoctadecanoyl-CoA. 3-Oxostearoyl-CoA + NADPH + H+ <=> 3-Hydroxyoctadecanoyl-CoA + NADP+ (R07759, EC 1.1.1.330). Catalysed by 17beta-estradiol 17-dehydrogenase / very-long-chain 3-oxoacyl-CoA reductase: hsd17b12b (100528251), hsd20b2 (108259770), hsd17b12a (108275383).
  3-Hydroxyoctadecanoyl-CoA => (2E)-Octadecenoyl-CoA. 3-Hydroxyoctadecanoyl-CoA <=> (2E)-Octadecenoyl-CoA + H2O (R07760, EC 4.2.1.134). Catalysed by very-long-chain (3R)-3-hydroxyacyl-CoA dehydratase: hacd3 (108264727), hacd2 (108266254), hacd4 (108267784), hacd1 (108268178), 108270680.
  (2E)-Octadecenoyl-CoA => Stearoyl-CoA. (2E)-Octadecenoyl-CoA + NADPH + H+ <=> Stearoyl-CoA + NADP+ (R07761, EC 1.3.1.93). Catalysed by very-long-chain enoyl-CoA reductase: tecrb (100528865), tecrl2a (108255190), tecra (108256782), tecrl2b (108280320).
  Links Stearoyl-CoA and Oleoyl-CoA. Stearoyl-CoA + 2 Ferrocytochrome b5 + Oxygen + 2 H+ <=> Oleoyl-CoA + 2 Ferricytochrome b5 + 2 H2O (R02222, EC 1.14.19.1). Catalysed by stearoyl-CoA desaturase (Delta-9 desaturase): scdb (108263594), scd (108273446), 108277083.
  Linoleoyl-CoA => gamma-Linolenoyl-CoA. Linoleoyl-CoA + 2 Ferrocytochrome b5 + Oxygen + 2 H+ <=> gamma-Linolenoyl-CoA + 2 Ferricytochrome b5 + 2 H2O (R03814, EC 1.14.19.3). Catalysed by acyl-CoA 6-desaturase (Delta-6 desaturase): fads2 (100305117), 108275104.
  (9Z,12Z,15Z)-Octadecatrienoyl-CoA => (6Z,9Z,12Z,15Z)-Octadecatetraenoyl-CoA. (9Z,12Z,15Z)-Octadecatrienoyl-CoA + 2 Ferrocytochrome b5 + Oxygen + 2 H+ <=> (6Z,9Z,12Z,15Z)-Octadecatetraenoyl-CoA + 2 Ferricytochrome b5 + 2 H2O (R07933, EC 1.14.19.3). Catalysed by acyl-CoA 6-desaturase (Delta-6 desaturase): fads2, 108275104.
  Oleoyl-CoA => (6Z,9Z)-Octadecadienoyl-CoA. Oleoyl-CoA + 2 Ferrocytochrome b5 + Oxygen + 2 H+ <=> (6Z,9Z)-Octadecadienoyl-CoA + 2 Ferricytochrome b5 + 2 H2O (R12167, EC 1.14.19.3). Catalysed by acyl-CoA 6-desaturase (Delta-6 desaturase): fads2, 108275104.
  L-Palmitoylcarnitine => Palmitoyl-CoA. Palmitoyl-CoA + L-Carnitine <=> CoA + L-Palmitoylcarnitine (R01923, EC 2.3.1.21). Catalysed by carnitine O-palmitoyltransferase 1, liver isoform: cpt1aa (108259197), cpt1b (108264444), 108269775, cpt1ab (108275128), cpt1a2b (108280342); carnitine O-palmitoyltransferase 2: cpt2 (108265663).
  (9Z,12Z,15Z,18Z,21Z)-Tetracosapentaenoyl-CoA => (6Z,9Z,12Z,15Z,18Z,21Z)-Tetracosahexaenoyl-CoA. (9Z,12Z,15Z,18Z,21Z)-Tetracosapentaenoyl-CoA + 2 Ferrocytochrome b5 + Oxygen + 2 H+ <=> (6Z,9Z,12Z,15Z,18Z,21Z)-Tetracosahexaenoyl-CoA + 2 Ferricytochrome b5 + 2 H2O (R11110, EC 1.14.19.3). Catalysed by acyl-CoA 6-desaturase (Delta-6 desaturase): fads2, 108275104.
  (9Z,12Z,15Z,18Z)-Tetracosatetraenoyl-CoA => (6Z,9Z,12Z,15Z,18Z)-Tetracosapentaenoyl-CoA. (9Z,12Z,15Z,18Z)-Tetracosatetraenoyl-CoA + 2 Ferrocytochrome b5 + Oxygen + 2 H+ <=> (6Z,9Z,12Z,15Z,18Z)-Tetracosapentaenoyl-CoA + 2 Ferricytochrome b5 + 2 H2O (R11111, EC 1.14.19.3). Catalysed by acyl-CoA 6-desaturase (Delta-6 desaturase): fads2, 108275104.
  Icosenoyl-CoA => (8Z,11Z)-Icosadienoyl-CoA. Icosenoyl-CoA + 2 Ferrocytochrome b5 + Oxygen + 2 H+ <=> (8Z,11Z)-Icosadienoyl-CoA + 2 Ferricytochrome b5 + 2 H2O (R12168, EC 1.14.19.3). Catalysed by acyl-CoA 6-desaturase (Delta-6 desaturase): fads2, 108275104.
  (11Z,14Z,17Z)-Icosatrienoyl-CoA => (8Z,11Z,14Z,17Z)-Icosatetraenoyl-CoA. (11Z,14Z,17Z)-Icosatrienoyl-CoA + 2 Ferrocytochrome b5 + Oxygen + 2 H+ <=> (8Z,11Z,14Z,17Z)-Icosatetraenoyl-CoA + 2 Ferricytochrome b5 + 2 H2O (R12170, EC 1.14.19.3). Catalysed by acyl-CoA 6-desaturase (Delta-6 desaturase): fads2, 108275104.
  (11Z,14Z)-Icosadienoyl-CoA => 8,11,14-Eicosatrienoyl-CoA. (11Z,14Z)-Icosadienoyl-CoA + 2 Ferrocytochrome b5 + Oxygen + 2 H+ <=> 8,11,14-Eicosatrienoyl-CoA + 2 Ferricytochrome b5 + 2 H2O (R12171, EC 1.14.19.3). Catalysed by acyl-CoA 6-desaturase (Delta-6 desaturase): fads2, 108275104.
  Malonate => Malonyl-CoA. ATP + Malonate + CoA <=> AMP + Diphosphate + Malonyl-CoA (R12300, EC 6.2.1.76, 6.2.1.-). Catalysed by malonyl-CoA/methylmalonyl-CoA synthetase: acsf3 (108259686).

Other genes on the map:
  elovl2 (108256217): elongation of very long chain fatty acids protein 2 isoform X1 [K10205; EC 2.3.1.199]
  elovl5 (100528842): elongation of very long chain fatty acids protein 5 [K10244; EC 2.3.1.199]
  elovl1b (108270818): elongation of very long chain fatty acids protein 1b [K10247; EC 2.3.1.199]
  elovl1a (108280856): elongation of very long chain fatty acids protein 1a isoform X1 [K10247; EC 2.3.1.199]
  elovl8b (108265939): ELOVL fatty acid elongase 8b [K10249; EC 2.3.1.199]
  elovl4a (108272628): elongation of very long chain fatty acids protein 4a isoform X1 [K10249; EC 2.3.1.199]
  elovl4b (108275555): elongation of very long chain fatty acids protein 4b [K10249; EC 2.3.1.199]
  elovl7a (108265965): elongation of very long chain fatty acids protein 7a isoform X2 [K10250; EC 2.3.1.199]
  elovl7b (108277391): elongation of very long chain fatty acids protein 7 [K10250; EC 2.3.1.199]

Modules complete in this genome:
  beta-Oxidation, acyl-CoA synthesis (M00086)
  Fatty acid elongation in endoplasmic reticulum (M00415)
  Fatty acid biosynthesis, initiation (M00082)
  Fatty acid biosynthesis, elongation (M00083)
  Fatty acid elongation in mitochondria (M00085)
  beta-Oxidation (M00087)
  beta-Oxidation, peroxisome, VLCFA (M00861)
